One subsystem of 699036.5 (emmamglass/PATHGENN), a genome-scale metabolic model of Clostridioides difficile CF5: 4 reactions and 1 gene.
The model file names no subsystems; reactions are grouped by the subsystem or pathway that their identifiers have in BiGG, VMH, KEGG or MetaCyc, so a group may be only a fragment of its pathway.
Gene identifiers with a prefix, such as micb:MicB006_2476, appear to be sequence matches in KEGG and can belong to other species.

- Glycochenodeoxycholate + H2O <-> Chenodiol + Glycine in the cytosol. Glycochenodeoxycholate amidohydrolase (EC 3.5.1.24), encoded by micb:MicB006_2476.
- Glycocholate + H2O <-> Cholate + Glycine in the cytosol. Glycocholate amidohydrolase (EC 3.5.1.24), encoded by micb:MicB006_2476.
- Taurocholate + H2O <-> Taurine + Cholate in the cytosol. Taurocholate amidohydrolase (EC 3.5.1.24), encoded by micb:MicB006_2476.
- Taurochenodeoxycholate + H2O <-> Taurine + Chenodiol in the cytosol. chenodeoxycholoyltaurine amidohydrolase (EC 3.5.1.24, 3.5.1.74), encoded by micb:MicB006_2476.

Subsystem: Primary bile acid biosynthesis